One subsystem of AGORA2 Neisseria flavescens SK114, a genome-scale metabolic model of Neisseria flavescens SK114, version 2.01: 12 reactions and 13 genes.
Reactions are grouped by the subsystem they have in other AGORA2 strains.

reaction | equation | compartment | EC | gene rule | PMID
5-Hydroxy-L-Tryptophan Decarboxy-Lyase | 5-hydroxy-L-tryptophan + H+ => CO2 + Serotonin | cytoplasm | 4.1.1.28 | g.2606.peg.1454 | -
5-Hydroxykynurenamine Decarboxy-Lyase | 5-hydroxykynurenine + H+ => 5-Hydroxykynurenamine + CO2 | cytoplasm | 4.1.1.28 | g.2606.peg.1454 | -
anthranilate synthase | chorismate + L-glutamine => anthranilate + L-glutamate + H+ + Pyruvate | cytoplasm | 4.1.3.27 | 596320.3.216_2.peg or 596320.3.224_1.peg | -
anthranilate phosphoribosyltransferase | anthranilate + 5-Phospho-alpha-D-ribose 1-diphosphate => Diphosphate + N-(5-Phospho-D-ribosyl)anthranilate | cytoplasm | 2.4.2.18 | 596320.3.215_5.peg | -
phosphoribosylanthranilate isomerase | N-(5-Phospho-D-ribosyl)anthranilate <=> 1-(2-Carboxyphenylamino)-1-deoxy-D-ribulose 5-phosphate | cytoplasm | 5.3.1.24 | 596320.3.1157_6.peg | -
indole-3-glycerol-phosphate synthase | 1-(2-Carboxyphenylamino)-1-deoxy-D-ribulose 5-phosphate + H+ => C-(3-Indolyl)-glycerol 3-phosphate + CO2 + H2O | cytoplasm | 4.1.1.48 | 596320.3.540_9.peg | -
tryptophan synthase (indoleglycerol phosphate) | C-(3-Indolyl)-glycerol 3-phosphate + L-serine => Glyceraldehyde 3-phosphate + H2O + L-tryptophan | cytoplasm | 4.2.1.20 | 596320.3.112_10.peg or 596320.3.1159_11.peg | -
L-Tryptophan Decarboxy-Lyase | H+ + L-tryptophan => CO2 + Tryptamine | cytoplasm | 4.1.1.28 | g.2606.peg.1454 | -
tryptophan transaminase | 2-Oxoglutarate + L-tryptophan <=> L-glutamate + Indolepyruvate | cytoplasm | 2.6.1.27 | 596320.3.peg.713 | -
tryptophan synthase (indoleglycerol phosphate) | C-(3-Indolyl)-glycerol 3-phosphate => Glyceraldehyde 3-phosphate + Indole | cytoplasm | 4.1.2.8, 4.2.1.20 | 596320.3.peg.112 or 596320.3.peg.1159 | -
tryptophan synthase (indole) | Indole + L-serine => H2O + L-tryptophan | cytoplasm | 4.2.1.122, 4.2.1.20 | 596320.3.peg.112 or 596320.3.peg.1159 | -
anthranilate synthase 2 | chorismate + Ammonium => anthranilate + H2O + H+ + Pyruvate | cytoplasm | 4.1.3.27 | 596320.3.peg.216 or 596320.3.peg.224 | -

Genes: g.2606.peg.1454, 596320.3.215_5.peg, 596320.3.216_2.peg, 596320.3.224_1.peg, 596320.3.peg.216, 596320.3.peg.224, 596320.3.540_9.peg, 596320.3.1157_6.peg, 596320.3.112_10.peg, 596320.3.1159_11.peg, 596320.3.peg.112, 596320.3.peg.1159, 596320.3.peg.713

Subsystem: Tryptophan metabolism